One subsystem of GCA_001314995.1 (dienerlab/2026_strain_course), a genome-scale metabolic model of an organism or community that the file does not name: 32 reactions and 7 genes.

- NAD + Ethanol <-> H+ + NADH + Acetaldehyde in the cytosol. Ethanol:NAD+ oxidoreductase (EC 1.1.1.1), encoded by CP012938_1_3824.
- NAD + Glycerol <-> H+ + NADH + D-Glyceraldehyde in the cytosol. Glycerol:NAD+ oxidoreductase (EC 1.1.1.21), encoded by CP012938_1_10 or CP012938_1_1422 or CP012938_1_2679 or CP012938_1_3824.
- 2,3-Dihydroxy-isovalerate -> H2O + 3-Methyl-2-oxobutanoate in the cytosol. 2,3-Dihydroxy-3-methylbutanoate hydro-lyase (EC 4.2.1.9), encoded by CP012938_1_2087.
- NAD + Retinol <-> H+ + NADH + Retinal in the cytosol. Retinol:NAD+ oxidoreductase (EC 1.1.1.1), encoded by CP012938_1_3824.
- NADH + Mevaldate -> NAD + Mevalonic acid in the cytosol. (R)-Mevalonate:NAD+ oxidoreductase (EC 1.1.1.1), encoded by CP012938_1_3824.
- H+ + NADH + Propanal <-> NAD + Optal in the cytosol. Propane-1,3-diol:NAD+ 1-oxidoreductase (EC 1.1.1.1), encoded by CP012938_1_3824.
- NAD + 2-phenylethanol <-> H+ + NADH + alpha-Tolualdehyde in the cytosol. Phenylethylalcohol:NAD+ oxidoreductase (EC 1.1.1.1), encoded by CP012938_1_3824.
- NAD + Tyrosol <-> H+ + NADH + 4-Hydroxyphenylacetaldehyde in the cytosol. 4-Hydroxyphenylethanol:NAD+ oxidoreductase (EC 1.1.1.1), encoded by CP012938_1_3824.
- NAD + 5beta-Cholestane-3alpha,7alpha,26-triol <-> H+ + NADH + 3alpha,7alpha-Dihydroxy-5beta-cholestan-26-al in the cytosol. rxn03282 (EC 1.1.1.1), encoded by CP012938_1_3824.
- NAD + 3,4-Dihydroxyphenylethyleneglycol <-> H+ + NADH + 3,4-Dihydroxymandelaldehyde in the cytosol. 3,4-Dihydroxyphenylethyleneglycol:NAD+ oxidoreductase (EC 1.1.1.1), encoded by CP012938_1_3824.
- NAD + Isoamyl alcohol <-> H+ + NADH + 3-Methylbutanal in the cytosol. 3-Methylbutanol:NAD(P) oxidoreductase (EC 1.1.1.1), encoded by CP012938_1_3824.
- NAD + 1-Naphthalenemethanol <-> H+ + NADH + 1-Naphthaldehyde in the cytosol. 1-hydroxymethylnaphthalene:NAD+ oxidoreductase (EC 1.1.1.1), encoded by CP012938_1_3824.
- NAD + (2-Naphthyl)methanol <-> H+ + NADH + 2-Naphthaldehyde in the cytosol. (2-naphthyl)methanol:NAD+ oxidoreductase (EC 1.1.1.1), encoded by CP012938_1_3824.
- H+ + NADH + Chloral hydrate -> H2O + NAD + Trichloroethanol in the cytosol. Trichloroethanol:NAD+ oxidoreductase (EC 1.1.1.1), encoded by CP012938_1_3824.
- H+ + NADH + Aldophosphamide <-> NAD + Alcophosphamide in the cytosol. alcophosphamide:NAD+ oxidoreductase (EC 1.1.1.1), encoded by CP012938_1_3824.
- NAD + 2-Phenyl-1,3-propanediol monocarbamate <-> H+ + NADH + 3-Carbamoyl-2-phenylpropionaldehyde in the cytosol. 2-phenyl-1,3-propanediol monocarbamate:NAD+ oxidoreductase (EC 1.1.1.1), encoded by CP012938_1_3824.
- NAD + 4-Hydroxy-5-phenyltetrahydro-1,3-oxazin-2-one <-> H+ + NADH + 5-Phenyl-1,3-oxazinane-2,4-dione in the cytosol. 4-hydroxy-5-phenyltetrahydro-1,3-oxazin-2-one:NAD+ oxidoreductase (EC 1.1.1.1), encoded by CP012938_1_3824.
- H+ + NADH + 2-methylpropanal -> NAD + Isobutyl alcohol in the cytosol. aldehyde dehydrogenase (isobutyl alcohol, NAD) (EC 1.1.1.1), encoded by CP012938_1_3824.
- NAD + trans-3-Chloro-2-propene-1-ol <-> H+ + NADH + 3-Chloroallyl aldehyde in the cytosol. trans-3-Chloro-2-propene-1-ol:NAD+ oxidoreductase (EC 1.1.1.1), encoded by CP012938_1_3824.
- NAD + cis-3-Chloro-2-propene-1-ol <-> H+ + NADH + cis-3-Chloroallyl aldehyde in the cytosol. cis-3-Chloro-2-propene-1-ol:NAD+ oxidoreductase (EC 1.1.1.1), encoded by CP012938_1_3824.
- (2R)-2,3-dihydroxy-3-methylbutanoate -> H2O + 3-Methyl-2-oxobutanoate in the cytosol. (R)-2,3-Dihydroxy-3-methylbutanoate hydro-lyase (EC 4.2.1.9), encoded by CP012938_1_2087.
- 2 Pyruvate + H+ -> CO2 + ALCTT in the cytosol. pyruvate:pyruvate acetaldehydetransferase (decarboxylating) (EC 2.2.1.6), encoded by CP012938_1_1851 or CP012938_1_2086.
- ALCTT + TPP <-> Pyruvate + 2-Hydroxyethyl-ThPP in the cytosol. 2-Acetolactate pyruvate-lyase (carboxylating) (EC 2.2.1.6), encoded by CP012938_1_1851 or CP012938_1_2086.
- Pyruvate + H+ + TPP -> CO2 + 2-Hydroxyethyl-ThPP in the cytosol. pyruvate:thiamin diphosphate acetaldehydetransferase (decarboxylating) (EC 2.2.1.6), encoded by CP012938_1_1851 or CP012938_1_2086.
- 2-Hydroxyethyl-ThPP + 2-Oxobutyrate <-> TPP + 2-Aceto-2-hydroxybutanoate in the cytosol. (S)-2-Aceto-2-hydroxybutanoate pyruvate-lyase (carboxylating) (EC 2.2.1.6), encoded by CP012938_1_1851 or CP012938_1_2086.
- TPP + (2S)-2-hydroxy-2-methyl-3-oxobutanoate <-> Pyruvate + 2-Hydroxyethyl-ThPP in the cytosol. (S)-2-Acetolactate pyruvate-lyase (carboxylating) (EC 2.2.1.6), encoded by CP012938_1_1851 or CP012938_1_2086.
- Pyruvate + H+ + 2-Oxobutyrate -> CO2 + 2-Aceto-2-hydroxybutanoate in the cytosol. pyruvate:2-oxobutanoate acetaldehydetransferase (decarboxylating) (EC 2.2.1.6), encoded by CP012938_1_1851 or CP012938_1_2086.
- H+ + NADPH + 2-Aceto-2-hydroxybutanoate <-> NADP + 2,3-Dihydroxy-3-methylvalerate in the cytosol. ketol-acid reductoisomerase (2-Acetolactate) (EC 1.1.1.383), no gene assigned.
- 2,3-Dihydroxy-3-methylvalerate -> H2O + 3MOP in the cytosol. (R)-2,3-Dihydroxy-3-methylpentanoate hydro-lyase (EC 4.2.1.9), encoded by CP012938_1_2087.
- H+ + 3MOP -> CO2 + 2-Methylbutanal in the cytosol. (3S)-3-Methyl-2-oxopentanoate carboxy-lyase (EC 4.1.1.72), no gene assigned.
- 2,3-Dihydroxy-3-methylvalerate -> H2O + (R)-2-Oxo-3-methylpentanoate in the cytosol. dihydroxy-acid dehydratase (2,3-dihydroxy-3-methylpentanoate) (EC 4.2.1.9), encoded by CP012938_1_2087.
- 2 Pyruvate + H+ -> CO2 + (2S)-2-hydroxy-2-methyl-3-oxobutanoate in the cytosol. pyruvate:pyruvate acetaldehydetransferase (decarboxylating) (EC 2.2.1.6), encoded by CP012938_1_1851 or CP012938_1_2086.

Genes: CP012938_1_1851, CP012938_1_2086, CP012938_1_3824, CP012938_1_10, CP012938_1_1422, CP012938_1_2679, CP012938_1_2087

Subsystem: pyruvate fermentation to isobutanol (engineered)